Path2Models BMID000000140589: Sulfur metabolism
Organism: Slackia heliotrinireducens (strain ATCC 29202 / DSM 20476 / NCTC 11029 / RHS 1)
3 reactions and 6 genes.
The model assigns no subsystems; reactions are grouped by the KEGG pathway of their KEGG reaction, so a group may be only a fragment of its pathway. Arrows are two-way because the pipeline did not curate directions.

1. O3-acetyl-L-serine:hydrogen-sulfide 2-amino-2-carboxyethyltransferase (MNXR30965_i), EC 2.5.1.47, 2.5.1.49, 2.5.1.65, 4.2.99.8
   acetate + L-cysteine zwitterion <=> O-acetyl-L-serine zwitterion + hydrogen sulfide  (intracellular)
   Genes: Shel_04800 or MetaCyc_GH2I_481_MONOMER or MetaCyc_GH2I_2270_MONOMER

2. acetyl-CoA:L-serine O-acetyltransferase (MNXR4808_i), EC 2.3.1.30
   CoA + O-acetyl-L-serine zwitterion <=> acetyl-CoA(4-) + L-serine  (intracellular)
   Genes: Shel_22670 or MetaCyc_GH2I_2268_MONOMER

3. Succinyl-CoA:L-homoserine O-succinyltransferase (MNXR3051_i), EC 2.3.1.46
   CoA + O-succinyl-L-homoserinate(1-) <=> L-homoserine zwitterion + succinyl-CoA(5-)  (intracellular)
   Genes: Shel_15020

Genes: Shel_04800, MetaCyc_GH2I_481_MONOMER, MetaCyc_GH2I_2270_MONOMER, Shel_22670, MetaCyc_GH2I_2268_MONOMER, Shel_15020